Pathway: Nitrogen metabolism - Erythrobacter litoralis HTCC2594
KEGG pathway eli00910
Organism: Erythrobacter litoralis HTCC2594 (Prokaryotes > Bacteria > Alphaproteobacteria > Erythrobacter)
Projected from a reference pathway through KEGG orthologs, so not all of it need apply to this organism.
Class: Metabolism > Energy metabolism

[Reactions]
- Ammonia => L-Glutamine. ATP + L-Glutamate + Ammonia <=> ADP + Orthophosphate + L-Glutamine (R00253, EC 6.3.1.2). Catalysed by glutamine synthetase: ELI_01660.
- L-Glutamate <=> Ammonia. L-Glutamate + NAD+ + H2O <=> 2-Oxoglutarate + Ammonia + NADH + H+ (R00243, EC 1.4.1.2). Catalysed by glutamate dehydrogenase: ELI_12410.
- L-Glutamate <=> Ammonia. L-Glutamate + NADP+ + H2O <=> 2-Oxoglutarate + Ammonia + NADPH + H+ (R00248, EC 1.4.1.13, 1.4.1.4). Catalysed by glutamate dehydrogenase (NADP+): ELI_03570; glutamate synthase (NADPH) large chain: ELI_12125; glutamate synthase (NADPH) small chain: ELI_12130.
- L-Glutamine => L-Glutamate. 2 L-Glutamate + NADP+ <=> L-Glutamine + 2-Oxoglutarate + NADPH + H+ (R00114, EC 1.4.1.13). Catalysed by glutamate synthase (NADPH) large chain: ELI_12125; glutamate synthase (NADPH) small chain: ELI_12130.
- CO2 => HCO3-. HCO3- + H+ <=> CO2 + H2O (R10092, EC 4.2.1.1). Catalysed by carbonic anhydrase: ELI_06325.
- 2-Nitropropane => Nitrite. Ethylnitronate + Oxygen + Reduced FMN <=> Acetaldehyde + Nitrite + FMN + H2O (R00025, EC 1.13.12.16). Catalysed by nitronate monooxygenase: ELI_05445, ELI_14955.
- Nitrile => Ammonia. Nitrile + 2 H2O <=> Carboxylate + Ammonia (R00540, EC 3.5.5.1). Catalysed by nitrilase: ELI_07460.
